Cardiolipin Biosynthesis CL(14:0/14:1(9Z)/14:1(11Z)/20:0) (SMP0007616, PW008474)

Organism: Saccharomyces cerevisiae
Category: Metabolite Pathway / Metabolic

Description:
The biosynthesis of cardiolipin (CL) begins in the endoplasmic reticulum. Glycerone phosphate interacts with an NADPH resulting in the release of NADP and glycerol 3-phosphate. Glycerol 3-phosphate reacts with glycerol-3-phosphate O-acyltransferase resulting in the release of 1-acyl-sn-glycerol 3-phosphate (lysophosphatidic acid or LysoPA). The resulting compound reacts with an acyl-CoA via lysophosphatidate acyltransferase, resulting in the release of a phosphatidic acid (PA or 1,2-diacyl-sn-glycerol 3-phosphate). Phosphatidic acid is transported to the mitochondrial outer membrane. Once in, it gets transported into the mitochondrial inner membrane. The phosphatidic acid reacts with cytidine triphosphate through a phosphatidate cytidyltransferase resulting in the release of a CDP-diacylglycerol (CDP-DG). The resulting compound reacts with a glycerol 3-phosphate through a CDP-diacylglycerol-glycerol-3-phosphate 3-phosphatidyltransferase resulting in the release of cytidine monophosphate and phosphatidylglycerophosphate (PGP). PGP reacts with phosphatidylglycerophosphatase GEP4 resulting in the release of phosphatidylglycerol (PG). PG reacts with a CDP-DG through a cardiolipin synthase resulting in the release of CL and cytidine monophosphate. Cardiolipin remodelling begins with the removal of an acyl chain to form 1-monolysocardiolipin (1-MLCL) via the lipase Cld1p. This is followed by the enzyme Taz1p transferring an acyl chain from a phospholipid (e.g. phosphatidylcholine) to reform cardiolipin.

Reactions:
1. Hydrogen Ion + Glycerone phosphate + NADPH => NADP + Glycerol 3-phosphate
2. (2E)-Hexadecenoyl-CoA + Glycerol 3-phosphate => Coenzyme A + 1-palmitoylglycerol 3-phosphate; catalyst: Glycerol-3-phosphate O-acyltransferase (GPT2, SCT1)
3. Palmityl-CoA + 1-palmitoylglycerol 3-phosphate => Coenzyme A + PA(14:0/14:1(9Z)); catalyst: oleoyl-CoA: lysophosphatidate acyltransferase (LOA1, ALE1, TGL4, SLC1, TGL5)
4. Transport: PA(14:0/14:1(9Z)) [Mitochondrial Outer Membrane] => PA(14:0/14:1(9Z)) [Inner Membrane]; transporter: Ups1/Mdm35p heterodimer (UPS1, MDM35)
5. Transport: PA(14:0/14:1(9Z)) [Endoplasmic Reticulum] => PA(14:0/14:1(9Z)) [Mitochondrial Outer Membrane]; transporter: ERMES COMPLEX (MMM1, MDM12, MDM10, MDM34)
6. PA(14:0/14:1(9Z)) + Cytidine triphosphate + Hydrogen Ion => CDP-DG(14:0/14:1(9Z)) + Pyrophosphate; catalyst: Phosphatidate cytidylyltransferase (CDS1, TAM41); EC 2.7.7.41
7. CDP-DG(14:0/14:1(9Z)) + Glycerol 3-phosphate => Cytidine monophosphate + PGP(16:0/16:0) + Hydrogen Ion; catalyst: CDP-diacylglycerol--glycerol-3-phosphate 3-phosphatidyltransferase (PGS1); EC 2.7.8.5
8. Water + PGP(16:0/16:0) => PG(16:0/16:0) + Phosphate; catalyst: Phosphatidylglycerophosphatase GEP4, mitochondrial (GEP4); EC 3.1.3.27
9. PG(16:0/16:0) + CDP-DG(14:1(11Z)/20:0) => Cytidine monophosphate + CL(14:0/14:1(9Z)/14:1(11Z)/20:0) + Hydrogen Ion; catalyst: Cardiolipin synthase (CMP-forming) (CRD1); EC 2.7.8.41
10. CL(14:0/14:1(9Z)/14:1(11Z)/20:0) => CL(14:0/14:1(9Z)/14:1(11Z)/20:0) (the change is not specified)
11. CL(14:0/14:1(9Z)/14:1(11Z)/20:0) => 1-MLCL(0:0/16:0/16:0/16:0); catalyst: lipase Cldp1 (CENPK1137D_3078)
12. 1-MLCL(0:0/16:0/16:0/16:0) => 2-MLCL(16:0/16:0/16:0/0:0)
13. 2-MLCL(16:0/16:0/16:0/0:0) => 2-MLCL(16:0/16:0/16:0/0:0) (the change is not specified)
14. 2-MLCL(16:0/16:0/16:0/0:0) => CL(14:0/14:1(9Z)/14:1(11Z)/20:0); catalyst: transacylase Taz1p (CENPK1137D_1833)

Proteins:
Glycerol-3-phosphate O-acyltransferase 2 (GPT2, P36148); Glycerol-3-phosphate O-acyltransferase 1 (SCT1, P32784); acyl-CoA:lyso-phospholipid acyltransferase (ALE1, Q08548); Probable 1-acyl-sn-glycerol-3-phosphate acyltransferase (SLC1, P33333); Lipase 4 (TGL4, P36165); Lysophosphatidic acid:oleoyl-CoA acyltransferase 1 (LOA1, Q06508); Lipase 5 (TGL5, Q12043); CDP-diacylglycerol--glycerol-3-phosphate 3-phosphatidyltransferase (PGS1, P25578); Phosphatidate cytidylyltransferase, mitochondrial (TAM41, P53230); Phosphatidylglycerophosphatase GEP4, mitochondrial (GEP4, P38812); Protein UPS1, mitochondrial (UPS1, Q05776); Mitochondrial distribution and morphology protein 34 (MDM34, P53083); Phosphatidate cytidylyltransferase (CDS1, P38221); Mitochondrial distribution and morphology protein 35 (MDM35, O60200); Maintenance of mitochondrial morphology protein 1 (MMM1, P41800); Mitochondrial distribution and morphology protein 10 (MDM10, P18409); Mitochondrial distribution and morphology protein 12 (MDM12, Q92328); Cardiolipin synthase (CMP-forming) (CRD1, Q07560); lipase Cldp1 (CENPK1137D_3078, N1P9W4); transacylase Taz1p (CENPK1137D_1833, N1NWI7)

Metabolites:
(2E)-Hexadecenoyl-CoA; 1-MLCL(0:0/16:0/16:0/16:0); 1-palmitoylglycerol 3-phosphate; 2-MLCL(16:0/16:0/16:0/0:0); CDP-DG(14:0/14:1(9Z)); CDP-DG(14:1(11Z)/20:0); CL(14:0/14:1(9Z)/14:1(11Z)/20:0); Coenzyme A; Cytidine monophosphate; Cytidine triphosphate; Glycerol 3-phosphate; Glycerone phosphate; Hydrogen Ion; NADP; NADPH; PA(14:0/14:1(9Z)); PG(16:0/16:0); PGP(16:0/16:0); Palmityl-CoA; Phosphate; Pyrophosphate; Water

References:
PMID 8196651, PMID 7961476, PMID 15210723, PMID 7476212, PMID 8789261, PMID 9169874, PMID 11544256, PMID 8196765, PMID 24374639, PMID 7608137, PMID 1332308, PMID 8972579, PMID 8203164